One subsystem of AGORA2 Enterococcus sp GMD4E, a genome-scale metabolic model of Enterococcus sp GMD4E, version 2.01: 27 reactions and 29 genes.

reaction | equation | compartment | EC | gene rule | PMID
6-phospho-beta-glucosidase | H2O + Salicin 6-phosphate => 2-(Hydroxymethyl)phenol + D-Glucose 6-phosphate | cytosol | 3.2.1.86 | GMD4E_RS14290 or GMD4E_RS14565 or GMD4E_RS14275 or GMD4E_RS21745 or GMD4E_RS16500 | -
alpha-D-Glucose 6-phosphate ketol-isomerase | D-Glucose 6-phosphate <=> beta-D-glucose 6-phosphate | cytosol | 5.3.1.9 | GMD4E_RS22390 | -
beta-D-Glucose 6-phosphate ketol-isomerase | beta-D-glucose 6-phosphate <=> D-Fructose 6-phosphate | cytosol | 5.3.1.9 | GMD4E_RS22390 | -
Phosphofructokinase | ATP + D-Fructose 6-phosphate => ADP + D-Fructose 1,6-bisphosphate + H+ | cytosol | 2.7.1.11 | GMD4E_RS15025 | -
Fructose-Bisphosphate Aldolase | D-Fructose 1,6-bisphosphate <=> Dihydroxyacetone phosphate + Glyceraldehyde 3-phosphate | cytosol | 4.1.2.13 | GMD4E_RS14340 or GMD4E_RS20215 | -
Triose-Phosphate Isomerase | Dihydroxyacetone phosphate <=> Glyceraldehyde 3-phosphate | cytosol | 5.3.1.1 | - | -
Glyceraldehyde-3-Phosphate Dehydrogenase | Glyceraldehyde 3-phosphate + NAD+ + phosphate <=> 3-Phospho-D-glyceroyl phosphate + H+ + NADH | cytosol | 1.2.1.12, 1.2.1.59 | GMD4E_RS22690 | -
Phosphoglycerate Kinase | 3-Phospho-D-glycerate + ATP <=> 3-Phospho-D-glyceroyl phosphate + ADP | cytosol | 2.7.2.3 | - | -
Glucose-6-Phosphate Isomerase | D-Glucose 6-phosphate <=> D-Fructose 6-phosphate | cytosol | 5.3.1.9 | GMD4E_RS22390 | -
phosphoglucomutase | beta D-Glucose 1-phosphate <=> beta-D-glucose 6-phosphate | cytosol | 5.4.2.2 | GMD4E_RS21820 or GMD4E_RS20125 or GMD4E_RS19645 or GMD4E_RS12915 | -
Phosphoglucomutase | D-Glucose 1-phosphate <=> D-Glucose 6-phosphate | cytosol | 5.4.2.2, 5.4.2.5, 5.4.2.8 | - | -
Salicin 6 phosphate glucohydrolase | H2O + Salicin 6-phosphate => 2-(Hydroxymethyl)phenol + beta-D-glucose 6-phosphate | cytosol | 3.2.1.86 | GMD4E_RS14290 or GMD4E_RS14275 or GMD4E_RS14565 or GMD4E_RS21745 or GMD4E_RS16500 | -
Arbutin 6-phosphate glucohydrolase | Arbutin 6-phosphate + H2O => D-Glucose 6-phosphate + Hydroquinone | cytosol | 3.2.1.86 | GMD4E_RS14565 or GMD4E_RS14275 or GMD4E_RS16500 or GMD4E_RS21745 or GMD4E_RS14290 | -
Arbutin 6-phosphate glucohydrolase | Arbutin 6-phosphate + H2O => beta-D-glucose 6-phosphate + Hydroquinone | cytosol | 3.2.1.86 | GMD4E_RS16500 or GMD4E_RS21745 or GMD4E_RS14565 or GMD4E_RS14275 or GMD4E_RS14290 | -
alcohol dehydrogenase (ethanol) | Ethanol + NAD+ <=> Acetaldehyde + H+ + NADH | cytosol | 1.1.1.1, 1.1.1.71 | GMD4E_RS12545 or GMD4E_RS14540 | -
6-phospho-beta-glucosidase | 6-Phospho-beta-D-glucosyl-(1,4)-D-glucose + H2O => D-Glucose 6-phosphate + D-glucose | cytosol | 3.2.1.86 | GMD4E_RS14290 or GMD4E_RS16500 or GMD4E_RS21745 or GMD4E_RS14275 or GMD4E_RS14565 | -
aldose 1-epimerase (glucose), reversible | beta D-glucose <=> D-glucose | cytosol | 5.1.3.3 | GMD4E_RS16030 | -
Hexokinase (D-Glucose:ATP) | ATP + D-glucose => ADP + D-Glucose 6-phosphate + H+ | cytosol | 2.7.1.1, 2.7.1.2 | GMD4E_RS22510 | -
Enolase | D-Glycerate 2-phosphate <=> H2O + Phosphoenolpyruvate | cytosol | 4.2.1.11 | - | -
Pyruvate Kinase | ADP + H+ + Phosphoenolpyruvate => ATP + Pyruvate | cytosol | 2.7.1.40 | GMD4E_RS15030 | -
L-Lactate Dehydrogenase | L-lactate + NAD+ <=> H+ + NADH + Pyruvate | cytosol | 1.1.1.27 | GMD4E_RS13380 or GMD4E_RS21990 | -
fructose-1-phosphate kinase | ATP + D-Fructose 1-phosphate => ADP + D-Fructose 1,6-bisphosphate + H+ | cytosol | 2.7.1.56 | (GMD4E_RS16710 or GMD4E_RS18935) and (GMD4E_RS20920 or GMD4E_RS16710) | -
ATPD-glucose 6-phosphotransferase | ATP + beta D-glucose => ADP + beta-D-glucose 6-phosphate + H+ | cytosol | 2.7.1.1 | GMD4E_RS22510 | -
pyruvate dehydrogenase (dihydrolipoamide) reversible | S-Acetyldihydrolipoamide + CoA <=> Acetyl-CoA + dihydrolipoamide | cytosol | 2.3.1.12 | GMD4E_RS20105 | -
pyruvate dehydrogenase (dihydrolipoamide dehydrogenase) | dihydrolipoamide + NAD+ => H+ + lipoamide + NADH | cytosol | 1.8.1.4 | GMD4E_RS20100 | -
Phosphofructokinase | ATP + D-Tagatose 6-phosphate => ADP + H+ + D-Tagatose 1,6-biphosphate | cytosol | 2.7.1.11 | ((GMD4E_RS20920 or GMD4E_RS16710) and (GMD4E_RS18935 or GMD4E_RS16710)) or GMD4E_RS15025 | -
Phosphoglycerate Mutase | D-Glycerate 2-phosphate <=> 3-Phospho-D-glycerate | cytosol | 5.4.2.1, 5.4.2.11, 5.4.2.12 | GMD4E_RS19745 or GMD4E_RS21880 or GMD4E_RS19105 | -

Subsystem: Glycolysis/gluconeogenesis